Pathway: ABC transporters - Paraburkholderia sp. DD10
KEGG pathway padd02010
Organism: Paraburkholderia sp. DD10 (Prokaryotes > Bacteria > Betaproteobacteria > Paraburkholderia)
Derived from the reference map by orthology, which does not show that the pathway is active here.
Only part of this genome's gene assignments is listed here.
Class: Environmental Information Processing > Membrane transport

[Interactions and regulation (reference wiring, genes placed by orthology)]
- Orthophosphate is linked to pstC (relation type not given).
- Orthophosphoric monoester is linked to phnD (relation type not given).
- Alkanesulfonate is linked to ACOCG7_21180 [ssuA] (relation type not given).
- L-Glutamate/L-Aspartate is linked to gltK (relation type not given).
- Lipopolysaccharide is linked to the complex of lptB + lptG (relation type not given).
- Betaine/Choline/L-Proline is linked to choW (relation type not given).
- Urea is linked to the complex of urtE + urtD + urtC + urtB (relation type not given).
- Glutathione is linked to gsiB (relation type not given).
- Phospholipid is linked to ACOCG7_28945 [mlaB] (relation type not given).
- L-Arabinose is linked to araH (relation type not given).
- D-Xylose is linked to xylF (relation type not given).
- D-Rhamnose is linked to rhaS (relation type not given).
- sn-Glycerol 3-phosphate is linked to ugpB (relation type not given).

[Genes]
- choW (ACOCG7_06355): glycine betaine/proline transport system permease protein [K02001]
- pstC (ACOCG7_25470): phosphate transport system permease protein [K02037]
- phnD (ACOCG7_03890): phosphonate transport system substrate-binding protein [K02044]
- ugpB (ACOCG7_28660): sn-glycerol 3-phosphate transport system substrate-binding protein [K05813]
- lptB (ACOCG7_32525): lipopolysaccharide export system ATP-binding protein [K06861; EC 7.5.2.5]
- ACOCG7_28945: STAS domain-containing protein [K07122]
- gltK (ACOCG7_27935): glutamate/aspartate transport system permease protein [K10002]
- araH (ACOCG7_28140): L-arabinose transport system permease protein [K10538]
- xylF (ACOCG7_14345): D-xylose transport system substrate-binding protein [K10543]
- rhaS (ACOCG7_08755): rhamnose transport system substrate-binding protein [K10559]
- lptG (ACOCG7_15985): lipopolysaccharide export system permease protein [K11720]
- urtB (ACOCG7_15840): urea transport system permease protein [K11960]
- urtC (ACOCG7_15835): urea transport system permease protein [K11961]
- urtD (ACOCG7_15830): urea transport system ATP-binding protein [K11962]
- urtE (ACOCG7_15820): urea transport system ATP-binding protein [K11963]
- gsiB (ACOCG7_26795): glutathione transport system substrate-binding protein [K13889]
- ACOCG7_21180: ABC transporter substrate-binding protein [K15553]
